# 2-Oxocarboxylic acid metabolism - Pectobacterium peruviense
KEGG pathway ppeu01210
Organism: Pectobacterium peruviense (Prokaryotes > Bacteria > Enterobacteria > Pectobacterium)
Genes are placed on KEGG's reference pathway by orthology. The organism may not use every step.
Class: Pathway map

[Valine/isoleucine biosynthesis, pyruvate => valine / 2-oxobutanoate => isoleucine (module M00019, complete in this genome)]
1) Pyruvate => (S)-2-Acetolactate. (S)-2-Acetolactate + CO2 <=> 2 Pyruvate (R00226, EC 2.2.1.6). Catalysed by acetolactate synthase I/II/III large subunit: ilvG (DUT67_01245), ilvB (DUT67_03245), ilvI (DUT67_03345), alsS (DUT67_18655); acetolactate synthase I/III small subunit: ilvN (DUT67_03240), ilvN (DUT67_03350); acetolactate synthase II small subunit: ilvM (DUT67_01250).
2) (S)-2-Acetolactate <=> 3-Hydroxy-3-methyl-2-oxobutanoic acid (R05071, EC 1.1.1.86). Catalysed by ketol-acid reductoisomerase: ilvC (DUT67_01305).
3) 3-Hydroxy-3-methyl-2-oxobutanoic acid => (R)-2,3-Dihydroxy-3-methylbutanoate. (R)-2,3-Dihydroxy-3-methylbutanoate + NADP+ <=> 3-Hydroxy-3-methyl-2-oxobutanoic acid + NADPH + H+ (R04440, EC 1.1.1.86). Catalysed by ketol-acid reductoisomerase: ilvC.
* Alternative to steps 2-3: (S)-2-Acetolactate => (R)-2,3-Dihydroxy-3-methylbutanoate. (R)-2,3-Dihydroxy-3-methylbutanoate + NADP+ <=> (S)-2-Acetolactate + NADPH + H+ (R04439, EC 1.1.1.86). Catalysed by ketol-acid reductoisomerase: ilvC.
4) (R)-2,3-Dihydroxy-3-methylbutanoate => 3-Methyl-2-oxobutanoic acid. (R)-2,3-Dihydroxy-3-methylbutanoate <=> 3-Methyl-2-oxobutanoic acid + H2O (R04441, EC 4.2.1.9). Catalysed by dihydroxy-acid dehydratase: ilvD (DUT67_01260).
5) 3-Methyl-2-oxobutanoic acid <=> L-Valine. L-Valine + 2-Oxoglutarate <=> 3-Methyl-2-oxobutanoic acid + L-Glutamate (R01214, EC 2.6.1.42). Catalysed by branched-chain amino acid aminotransferase: DUT67_01255.
6) New starting compound: 2-Oxobutanoate => (S)-2-Aceto-2-hydroxybutanoate. Pyruvate + 2-Oxobutanoate <=> (S)-2-Aceto-2-hydroxybutanoate + CO2 (R08648, EC 2.2.1.6). Catalysed by acetolactate synthase I/II/III large subunit: ilvG, ilvB, ilvI, alsS; acetolactate synthase I/III small subunit: ilvN; acetolactate synthase II small subunit: ilvM.
7) (S)-2-Aceto-2-hydroxybutanoate <=> (R)-3-Hydroxy-3-methyl-2-oxopentanoate (R05069, EC 1.1.1.86). Catalysed by ketol-acid reductoisomerase: ilvC.
8) (R)-3-Hydroxy-3-methyl-2-oxopentanoate => (R)-2,3-Dihydroxy-3-methylpentanoate. (R)-2,3-Dihydroxy-3-methylpentanoate + NADP+ <=> (R)-3-Hydroxy-3-methyl-2-oxopentanoate + NADPH + H+ (R05068, EC 1.1.1.86). Catalysed by ketol-acid reductoisomerase: ilvC.
9) (R)-2,3-Dihydroxy-3-methylpentanoate => (S)-3-Methyl-2-oxopentanoic acid. (R)-2,3-Dihydroxy-3-methylpentanoate <=> (S)-3-Methyl-2-oxopentanoic acid + H2O (R05070, EC 4.2.1.9). Catalysed by dihydroxy-acid dehydratase: ilvD.
10) (S)-3-Methyl-2-oxopentanoic acid <=> L-Isoleucine. L-Isoleucine + 2-Oxoglutarate <=> (S)-3-Methyl-2-oxopentanoic acid + L-Glutamate (R02199, EC 2.6.1.42). Catalysed by branched-chain amino acid aminotransferase: DUT67_01255.

[Citrate cycle, first carbon oxidation, oxaloacetate => 2-oxoglutarate (module M00010, complete in this genome)]
1) Oxaloacetate + Acetyl-CoA => Citrate. Citrate + CoA <=> Acetyl-CoA + H2O + Oxaloacetate (R00351, EC 2.3.3.1). Catalysed by citrate synthase: DUT67_01825, DUT67_15420.
2) Citrate => Isocitrate. Citrate <=> cis-Aconitate + H2O (R01325, EC 4.2.1.3). Catalysed by aconitate hydratase 2 / 2-methylisocitrate dehydratase: acnB (DUT67_03610); aconitate hydratase A / 2-methylisocitrate dehydratase: acnA (DUT67_09225). Then: Isocitrate <=> cis-Aconitate + H2O (R01900, EC 4.2.1.3). Catalysed by aconitate hydratase 2 / 2-methylisocitrate dehydratase: acnB; aconitate hydratase A / 2-methylisocitrate dehydratase: acnA. Alternatively: Citrate <=> Isocitrate (R01324, EC 4.2.1.3). Catalysed by aconitate hydratase 2 / 2-methylisocitrate dehydratase: acnB; aconitate hydratase A / 2-methylisocitrate dehydratase: acnA.
3) Isocitrate => 2-Oxoglutarate. Isocitrate + NADP+ <=> Oxalosuccinate + NADPH + H+ (R01899, EC 1.1.1.42). Catalysed by isocitrate dehydrogenase: icd (DUT67_11745). Then: Oxalosuccinate <=> 2-Oxoglutarate + CO2 (R00268, EC 1.1.1.42). Catalysed by isocitrate dehydrogenase: icd. Alternatively: Isocitrate + NADP+ <=> 2-Oxoglutarate + CO2 + NADPH + H+ (R00267, EC 1.1.1.42). Catalysed by isocitrate dehydrogenase: icd.

[Ornithine biosynthesis, glutamate => ornithine (module M00028, complete in this genome)]
1) L-Glutamate => N-Acetyl-L-glutamate. Acetyl-CoA + L-Glutamate <=> CoA + N-Acetyl-L-glutamate (R00259, EC 2.3.1.1). Catalysed by amino-acid N-acetyltransferase: argA (DUT67_17230).
2) N-Acetyl-L-glutamate => N-Acetyl-L-glutamate 5-phosphate. ATP + N-Acetyl-L-glutamate <=> ADP + N-Acetyl-L-glutamate 5-phosphate (R02649, EC 2.7.2.8). Catalysed by acetylglutamate kinase: argB (DUT67_21060).
3) N-Acetyl-L-glutamate 5-phosphate => N-Acetyl-L-glutamate 5-semialdehyde. N-Acetyl-L-glutamate 5-semialdehyde + Orthophosphate + NADP+ <=> N-Acetyl-L-glutamate 5-phosphate + NADPH + H+ (R03443, EC 1.2.1.38). Catalysed by N-acetyl-gamma-glutamyl-phosphate reductase: argC (DUT67_21065).
4) N-Acetyl-L-glutamate 5-semialdehyde => N-Acetylornithine. N-Acetylornithine + 2-Oxoglutarate <=> N-Acetyl-L-glutamate 5-semialdehyde + L-Glutamate (R02283, EC 2.6.1.11). Catalysed by acetylornithine/N-succinyldiaminopimelate aminotransferase: DUT67_02115.
5) N-Acetylornithine => L-Ornithine. N-Acetylornithine + H2O <=> Acetate + L-Ornithine (R00669, EC 3.5.1.16). Catalysed by acetylornithine deacetylase: argE (DUT67_21070).

[Leucine biosynthesis, 2-oxoisovalerate => 2-oxoisocaproate (module M00432, complete in this genome)]
1) 3-Methyl-2-oxobutanoic acid + Acetyl-CoA => alpha-Isopropylmalate. alpha-Isopropylmalate + CoA <=> Acetyl-CoA + 3-Methyl-2-oxobutanoic acid + H2O (R01213, EC 2.3.3.13). Catalysed by 2-isopropylmalate synthase: leuA (DUT67_03335), leuA (DUT67_20645).
2) alpha-Isopropylmalate => (2R,3S)-3-Isopropylmalate. alpha-Isopropylmalate <=> 2-Isopropylmaleate + H2O (R03968, EC 4.2.1.33). Catalysed by 3-isopropylmalate/(R)-2-methylmalate dehydratase large subunit: leuC (DUT67_03325); 3-isopropylmalate/(R)-2-methylmalate dehydratase small subunit: leuD (DUT67_03320). Then: (2R,3S)-3-Isopropylmalate <=> 2-Isopropylmaleate + H2O (R04001, EC 4.2.1.33). Catalysed by 3-isopropylmalate/(R)-2-methylmalate dehydratase large subunit: leuC; 3-isopropylmalate/(R)-2-methylmalate dehydratase small subunit: leuD.
3) (2R,3S)-3-Isopropylmalate => 4-Methyl-2-oxopentanoate. (2R,3S)-3-Isopropylmalate + NAD+ <=> (2S)-2-Isopropyl-3-oxosuccinate + NADH + H+ (R04426, EC 1.1.1.85). Catalysed by 3-isopropylmalate dehydrogenase: leuB (DUT67_03330). Then: 4-Methyl-2-oxopentanoate + CO2 <=> (2S)-2-Isopropyl-3-oxosuccinate (R01652). Non-enzymatic.

[Pyruvate oxidation, pyruvate => acetyl-CoA (module M00307, complete in this genome)]
1) Pyruvate + Thiamin diphosphate => 2-(alpha-Hydroxyethyl)thiamine diphosphate. Pyruvate + Thiamin diphosphate <=> 2-(alpha-Hydroxyethyl)thiamine diphosphate + CO2 (R00014, EC 1.2.4.1, 2.2.1.6). Catalysed by pyruvate dehydrogenase E1 component: aceE (DUT67_03540); acetolactate synthase I/II/III large subunit: ilvG, ilvB, ilvI, alsS; acetolactate synthase I/III small subunit: ilvN; acetolactate synthase II small subunit: ilvM.
2) 2-(alpha-Hydroxyethyl)thiamine diphosphate + Enzyme N6-(lipoyl)lysine <=> [Dihydrolipoyllysine-residue acetyltransferase] S-acetyldihydrolipoyllysine + Thiamin diphosphate (R03270, EC 1.2.4.1). Catalysed by pyruvate dehydrogenase E1 component: aceE.
3) [Dihydrolipoyllysine-residue acetyltransferase] S-acetyldihydrolipoyllysine => Acetyl-CoA + Enzyme N6-(dihydrolipoyl)lysine. Acetyl-CoA + Enzyme N6-(dihydrolipoyl)lysine <=> CoA + [Dihydrolipoyllysine-residue acetyltransferase] S-acetyldihydrolipoyllysine (R02569, EC 2.3.1.12). Catalysed by pyruvate dehydrogenase E2 component (dihydrolipoyllysine-residue acetyltransferase): aceF (DUT67_03545).
* Alternative to steps 1-3: Pyruvate => Acetyl-CoA. Pyruvate + CoA + NAD+ <=> Acetyl-CoA + CO2 + NADH + H+ (R00209, EC 1.2.1.104). Catalysed by pyruvate dehydrogenase E1 component: aceE; dihydrolipoyl dehydrogenase: lpdA (DUT67_03550); pyruvate dehydrogenase E2 component (dihydrolipoyllysine-residue acetyltransferase): aceF. Alternatively: 2 Reduced ferredoxin + Acetyl-CoA + CO2 + 2 H+ <=> 2 Oxidized ferredoxin + Pyruvate + CoA (R01196, EC 1.2.7.1). Catalysed by pyruvate-ferredoxin/flavodoxin oxidoreductase: nifJ (DUT67_07775), nifJ (DUT67_18255). Alternatively: Pyruvate + CoA + Oxidized flavodoxin <=> Acetyl-CoA + CO2 + Reduced flavodoxin (R10866, EC 1.2.8.1). Catalysed by pyruvate-ferredoxin/flavodoxin oxidoreductase: nifJ.
4) Enzyme N6-(dihydrolipoyl)lysine => Enzyme N6-(lipoyl)lysine. Enzyme N6-(dihydrolipoyl)lysine + NAD+ <=> Enzyme N6-(lipoyl)lysine + NADH + H+ (R07618, EC 1.8.1.4). Catalysed by dihydrolipoyl dehydrogenase: lpdA.

[Ectoine biosynthesis, aspartate => ectoine (module M00033, partly present)]
1) L-Aspartate => 4-Phospho-L-aspartate. ATP + L-Aspartate <=> ADP + 4-Phospho-L-aspartate (R00480, EC 2.7.2.4). Catalysed by aspartate kinase: lysC (DUT67_02565).
2) 4-Phospho-L-aspartate => L-Aspartate 4-semialdehyde. L-Aspartate 4-semialdehyde + Orthophosphate + NADP+ <=> 4-Phospho-L-aspartate + NADPH + H+ (R02291, EC 1.2.1.11). Catalysed by aspartate-semialdehyde dehydrogenase: asd (DUT67_01690).
3) L-Aspartate 4-semialdehyde => L-2,4-Diaminobutanoate. L-Glutamate + L-Aspartate 4-semialdehyde <=> 2-Oxoglutarate + L-2,4-Diaminobutanoate (R06977, EC 2.6.1.76). Catalysed by diaminobutyrate-2-oxoglutarate transaminase: DUT67_10760.
4) L-2,4-Diaminobutanoate => N(gamma)-Acetyldiaminobutyrate. Reaction R06978. No gene is listed for this step.
5) N(gamma)-Acetyldiaminobutyrate => Ectoine. Reaction R06979. No gene is listed for this step.

[Isoleucine biosynthesis, pyruvate => 2-oxobutanoate (module M00535, partly present)]
1) Pyruvate => (R)-2-Methylmalate. Reaction R07399. No gene is listed for this step.
2) (R)-2-Methylmalate => 2-Methylmaleate. (R)-2-Methylmalate <=> 2-Methylmaleate + H2O (R03896, EC 4.2.1.35). Catalysed by 3-isopropylmalate/(R)-2-methylmalate dehydratase large subunit: leuC; 3-isopropylmalate/(R)-2-methylmalate dehydratase small subunit: leuD.
3) 2-Methylmaleate => D-erythro-3-Methylmalate. 2-Methylmaleate + H2O <=> D-erythro-3-Methylmalate (R03898, EC 4.2.1.35). Catalysed by 3-isopropylmalate/(R)-2-methylmalate dehydratase large subunit: leuC; 3-isopropylmalate/(R)-2-methylmalate dehydratase small subunit: leuD.
4) D-erythro-3-Methylmalate => 2-Oxobutanoate. 2-Oxobutanoate + CO2 + NADH + H+ <=> D-erythro-3-Methylmalate + NAD+ (R00994, EC 1.1.1.85). Catalysed by 3-isopropylmalate dehydrogenase: leuB.

[Further reactions]
* 2-Oxoglutarate <=> L-Glutamate. L-Alanine + 2-Oxoglutarate <=> Pyruvate + L-Glutamate (R00258, EC 2.6.1.2). Catalysed by alanine-synthesizing transaminase: DUT67_07365.
* Links 2-Oxoglutarate + L-Phenylalanine and L-Glutamate + Phenylpyruvate. L-Phenylalanine + 2-Oxoglutarate <=> Phenylpyruvate + L-Glutamate (R00694, EC 2.6.1.1). Catalysed by aspartate aminotransferase: DUT67_12190.
* Links 2-Oxoglutarate + L-Tyrosine and L-Glutamate + 3-(4-Hydroxyphenyl)pyruvate. L-Tyrosine + 2-Oxoglutarate <=> 3-(4-Hydroxyphenyl)pyruvate + L-Glutamate (R00734, EC 2.6.1.1). Catalysed by aspartate aminotransferase: DUT67_12190.
* 2-Oxoglutarate => Succinyl-CoA. 2-Oxoglutarate + CoA + NAD+ <=> Succinyl-CoA + CO2 + NADH + H+ (R08549, EC 1.2.1.105). Catalysed by 2-oxoglutarate dehydrogenase E1 component: sucA (DUT67_15395); dihydrolipoyl dehydrogenase: lpdA; 2-oxoglutarate dehydrogenase E2 component (dihydrolipoamide succinyltransferase): odhB (DUT67_15390).
* 2-Oxoadipate => Glutaryl-CoA. 2-Oxoadipate + CoA + NAD+ <=> Glutaryl-CoA + CO2 + NADH + H+ (R01933, EC 1.2.1.-). Catalysed by dihydrolipoyl dehydrogenase: lpdA; 2-oxoglutarate dehydrogenase E2 component (dihydrolipoamide succinyltransferase): odhB.
* (S)-2-Acetolactate => (R)-Acetoin. (S)-2-Acetolactate <=> (R)-Acetoin + CO2 (R02948, EC 4.1.1.5). Catalysed by acetolactate decarboxylase: budA (DUT67_18660).
* 3-Methyl-2-oxobutanoic acid => 2-Methylpropanoyl-CoA. 3-Methyl-2-oxobutanoic acid + CoA + NAD+ <=> 2-Methylpropanoyl-CoA + CO2 + NADH + H+ (R01210, EC 1.2.1.25). Catalysed by dihydrolipoyl dehydrogenase: lpdA.
* 2-Oxobutanoate <=> (S)-2-Aminobutanoate. (S)-2-Aminobutanoate + 2-Oxoglutarate <=> 2-Oxobutanoate + L-Glutamate (R10991, EC 2.6.1.42). Catalysed by branched-chain amino acid aminotransferase: DUT67_01255.
* (S)-3-Methyl-2-oxopentanoic acid => (S)-2-Methylbutanoyl-CoA. (S)-3-Methyl-2-oxopentanoic acid + CoA + NAD+ <=> (S)-2-Methylbutanoyl-CoA + CO2 + NADH + H+ (R03171, EC 1.2.1.25). Catalysed by dihydrolipoyl dehydrogenase: lpdA.
* Oxaloacetate <=> L-Aspartate. L-Aspartate + 2-Oxoglutarate <=> Oxaloacetate + L-Glutamate (R00355, EC 2.6.1.1). Catalysed by aspartate aminotransferase: DUT67_12190.
* alpha-Isopropylmalate => (2R,3S)-3-Isopropylmalate. (2R,3S)-3-Isopropylmalate <=> alpha-Isopropylmalate (R10170, EC 4.2.1.33). Catalysed by 3-isopropylmalate/(R)-2-methylmalate dehydratase large subunit: leuC; 3-isopropylmalate/(R)-2-methylmalate dehydratase small subunit: leuD.
* (2R,3S)-3-Isopropylmalate => 4-Methyl-2-oxopentanoate. (2R,3S)-3-Isopropylmalate + NAD+ <=> 4-Methyl-2-oxopentanoate + CO2 + NADH + H+ (R10052, EC 1.1.1.85). Catalysed by 3-isopropylmalate dehydrogenase: leuB.
* 4-Methyl-2-oxopentanoate <=> L-Leucine. L-Leucine + 2-Oxoglutarate <=> 4-Methyl-2-oxopentanoate + L-Glutamate (R01090, EC 2.6.1.42). Catalysed by branched-chain amino acid aminotransferase: DUT67_01255.
* 4-Methyl-2-oxopentanoate => 3-Methylbutanoyl-CoA. 4-Methyl-2-oxopentanoate + CoA + NAD+ <=> 3-Methylbutanoyl-CoA + CO2 + NADH + H+ (R01651, EC 1.2.1.25). Catalysed by dihydrolipoyl dehydrogenase: lpdA.
* 2-(2'-Methylthio)ethylmalic acid <=> 3-(2'-Methylthio)ethylmalic acid (R08620, EC 4.2.1.170). Catalysed by 3-isopropylmalate/(R)-2-methylmalate dehydratase large subunit: leuC.
* Links 2-Oxo-5-methylthiopentanoic acid and Homomethionine. 2-Oxo-5-methylthiopentanoic acid + L-Amino acid <=> Homomethionine + 2-Oxo acid (R08622, EC 2.6.1.-). Catalysed by branched-chain amino acid aminotransferase: DUT67_01255.
* 2-(3'-Methylthio)propylmalic acid <=> 3-(3'-Methylthio)propylmalic acid (R08624, EC 4.2.1.170). Catalysed by 3-isopropylmalate/(R)-2-methylmalate dehydratase large subunit: leuC.
* Links 2-Oxo-6-methylthiohexanoic acid and Dihomomethionine. 2-Oxo-6-methylthiohexanoic acid + L-Amino acid <=> Dihomomethionine + 2-Oxo acid (R08626, EC 2.6.1.-). Catalysed by branched-chain amino acid aminotransferase: DUT67_01255.
* 2-(4'-Methylthio)butylmalic acid <=> 3-(4'-Methylthio)butylmalic acid (R08628, EC 4.2.1.170). Catalysed by 3-isopropylmalate/(R)-2-methylmalate dehydratase large subunit: leuC.
* 2-(5'-Methylthio)pentylmalic acid <=> 3-(5'-Methylthio)pentylmalic acid (R08634, EC 4.2.1.170). Catalysed by 3-isopropylmalate/(R)-2-methylmalate dehydratase large subunit: leuC.
* 2-(6'-Methylthio)hexylmalic acid <=> 3-(6'-Methylthio)hexylmalic acid (R08641, EC 4.2.1.170). Catalysed by 3-isopropylmalate/(R)-2-methylmalate dehydratase large subunit: leuC.
* 2-(7'-Methylthio)heptylmalic acid <=> 3-(7'-Methylthio)heptylmalic acid (R08645, EC 4.2.1.170). Catalysed by 3-isopropylmalate/(R)-2-methylmalate dehydratase large subunit: leuC.

[Modules complete in this genome]
* Valine/isoleucine biosynthesis, pyruvate => valine / 2-oxobutanoate => isoleucine (M00019)
* Ornithine biosynthesis, glutamate => ornithine (M00028)
* Citrate cycle, first carbon oxidation, oxaloacetate => 2-oxoglutarate (M00010)
* Citrate cycle, second carbon oxidation, 2-oxoglutarate => oxaloacetate (M00011)
* Leucine biosynthesis, 2-oxoisovalerate => 2-oxoisocaproate (M00432)
* Pyruvate oxidation, pyruvate => acetyl-CoA (M00307)
